Cardiolipin Biosynthesis CL(14:0/15:0/a-15:0/i-15:0) (PW201197)

Organism: Homo sapiens
Category: Metabolic

Summary
Cardiolipin (CL) is an important component of the inner mitochondrial membrane where it constitutes about 20% of the total lipid composition. It is essential for the optimal function of numerous enzymes that are involved in mitochondrial energy metabolism (Wikipedia). Cardiolipin biosynthesis occurs mainly in the mitochondria, but there also exists an alternative synthesis route for CDP-diacylglycerol that takes place in the endoplasmic reticulum. This second route may supplement this pathway. All membrane-localized enzymes are coloured dark green in the image. First, dihydroxyacetone phosphate (or glycerone phosphate) from glycolysis is used by the cytosolic enzyme glycerol-3-phosphate dehydrogenase [NAD(+)] to synthesize sn-glycerol 3-phosphate. Second, the mitochondrial outer membrane enzyme glycerol-3-phosphate acyltransferase esterifies an acyl-group to the sn-1 position of sn-glycerol 3-phosphate to form 1-acyl-sn-glycerol 3-phosphate (lysophosphatidic acid or LPA). Third, the enzyme 1-acyl-sn-glycerol-3-phosphate acyltransferase converts LPA into phosphatidic acid (PA or 1,2-diacyl-sn-glycerol 3-phosphate) by esterifying an acyl-group to the sn-2 position of the glycerol backbone. PA is then transferred to the inner mitochondrial membrane to continue cardiolipin synthesis. Fourth, magnesium-dependent phosphatidate cytidylyltransferase catalyzes the conversion of PA into CDP-diacylglycerol. Fifth, CDP-diacylglycerol--glycerol-3-phosphate 3-phosphatidyltransferase synthesizes phosphatidylglycerophosphate (PGP). Sixth, phosphatidylglycerophosphatase and protein-tyrosine phosphatase dephosphorylates PGP to form phosphatidylglycerol (PG). Last, cardiolipin synthase catalyzes the synthesis of cardiolipin by transferring a phosphatidyl group from a second CDP-diacylglycerol to PG. It requires a divalent metal cation cofactor.

Reactions among these elements
1. Dihydroxyacetone phosphate + NADH => Glycerol 3-phosphate + NAD; catalyst: Glycerol-3-phosphate dehydrogenase [NAD(+)], cytoplasmic (GPD1)
2. CDP-DG(14:0/15:0) + Glycerol 3-phosphate => PGP(14:0/15:0) + Cytidine monophosphate; catalyst: CDP-diacylglycerol--glycerol-3-phosphate 3-phosphatidyltransferase, mitochondrial
3. Tetradecanoyl-CoA  + Glycerol 3-phosphate => Coenzyme A + LysoPA(14:0/0:0); catalyst: Glycerol-3-phosphate acyltransferase (GPAM), glycerol-3-phosphate acyltransferase
4. LysoPA(14:0/0:0) + Pentadecanoyl-CoA => Coenzyme A + PA(14:0/15:0); catalyst: 1-Acyl-sn-glycerol-3-phosphate acyltransferase epsilon

Proteins
Glycerol-3-phosphate dehydrogenase [NAD(+)], cytoplasmic (GPD1, P21695); 1-Acyl-sn-glycerol-3-phosphate acyltransferase epsilon (AGPAT5, Q9NUQ2); Phosphatidate cytidylyltransferase 2 (CDS2, O95674); CDP-diacylglycerol--glycerol-3-phosphate 3-phosphatidyltransferase, mitochondrial (PGS1, Q32NB8); Phosphatidylglycerophosphatase and protein-tyrosine phosphatase 1 (PTPMT1, Q8WUK0); Cardiolipin synthase (CRLS1, Q9UJA2); Glycerol-3-phosphate acyltransferase

Genes in the diagram
GPAM

Metabolites
CDP-DG(14:0/15:0); CDP-DG(a-15:0/i-15:0); Coenzyme A; Cytidine monophosphate; Cytidine triphosphate; Dihydroxyacetone phosphate; Glycerol 3-phosphate; Hydrogen Ion; LysoPA(14:0/0:0); NAD; NADH; PA(14:0/15:0); Pentadecanoyl-CoA; PG(16:0/16:0); PGP(14:0/15:0); Phosphate; Pyrophosphate; Tetradecanoyl-CoA ; Water

References
PMID 16678169, PMID 21173190, PMID 22409430, PMID 18238778